# Nitrogen metabolism - Francisella tularensis subsp. holarctica LVS
KEGG pathway ftl00910
Organism: Francisella tularensis subsp. holarctica LVS (Prokaryotes > Bacteria > other Gammaproteobacteria > Francisella)
Genes are placed on KEGG's reference pathway by orthology. The organism may not use every step.
Class: Metabolism > Energy metabolism

[Reactions]
  Ammonia => L-Glutamine. ATP + L-Glutamate + Ammonia <=> ADP + Orthophosphate + L-Glutamine (R00253, EC 6.3.1.2). Catalysed by glutamine synthetase: FTL_1899.
  L-Glutamate <=> Ammonia. L-Glutamate + NADP+ + H2O <=> 2-Oxoglutarate + Ammonia + NADPH + H+ (R00248, EC 1.4.1.4). Catalysed by glutamate dehydrogenase (NADP+): FTL_0269.
  CO2 => HCO3-. HCO3- + H+ <=> CO2 + H2O (R10092, EC 4.2.1.1). Catalysed by carbonic anhydrase: FTL_0856.
